A KEGG organism pathway
Organism: Chloracidobacterium sp. MS 40/45 (Prokaryotes > Bacteria > Acidobacteriota > Chloracidobacterium) (part 2 of 2)
Projected from a reference pathway through KEGG orthologs, so not all of it need apply to this organism.

Reaction sequence 13 (genes listed for only part of it)
Step 1: L-Glutamyl-tRNA(Glu) => (S)-4-Amino-5-oxopentanoate. Reaction R04109 (J8C02_07390, J8C02_13060), as in step 2 of reaction sequence 1.
Step 2: (S)-4-Amino-5-oxopentanoate => 5-Aminolevulinate. Reaction R02272 (hemL), as in step 3 of reaction sequence 1.
Step 3: 5-Aminolevulinate => Porphobilinogen. Reaction R00036 (hemB), as in step 4 of reaction sequence 1.
Step 4: Porphobilinogen => Hydroxymethylbilane. Reaction R00084 (hemC), as in step 5 of reaction sequence 1.
Step 5: Hydroxymethylbilane => Uroporphyrinogen III. Reaction R03165 (J8C02_06265), as in step 6 of reaction sequence 1.
Step 6: Uroporphyrinogen III => Coproporphyrinogen III. Reaction R03197 (hemE), as in step 7 of reaction sequence 1.
Step 7: Coproporphyrinogen III => Coproporphyrin III. Coproporphyrinogen III + 3 Oxygen <=> Coproporphyrin III + 3 Hydrogen peroxide (R04178, EC 1.3.3.15). Catalysed by protoporphyrinogen/coproporphyrinogen III oxidase: J8C02_12825.
Step 8: Coproporphyrin III => Fe-coproporphyrin III. Fe-coproporphyrin III + 2 H+ <=> Coproporphyrin III + Fe2+ (R11329, EC 4.99.1.9). Catalysed by protoporphyrin/coproporphyrin ferrochelatase: hemH.
Step 9: Fe-coproporphyrin III => Heme. Reaction R11522. No gene is listed for this step.

Reaction sequence 14
Step 1: L-Glutamine => Carbamoyl phosphate. 2 ATP + L-Glutamine + HCO3- + H2O <=> 2 ADP + Orthophosphate + L-Glutamate + Carbamoyl phosphate (R00575, EC 6.3.5.5). Catalysed by carbamoyl-phosphate synthase large subunit: carB (J8C02_08800); carbamoyl-phosphate synthase small subunit: carA (J8C02_09890).
Step 2: Carbamoyl phosphate => N-Carbamoyl-L-aspartate. Carbamoyl phosphate + L-Aspartate <=> Orthophosphate + N-Carbamoyl-L-aspartate (R01397, EC 2.1.3.2). Catalysed by aspartate carbamoyltransferase catalytic subunit: J8C02_00335.
Step 3: N-Carbamoyl-L-aspartate => (S)-Dihydroorotate. (S)-Dihydroorotate + H2O <=> N-Carbamoyl-L-aspartate (R01993, EC 3.5.2.3). Catalysed by dihydroorotase: J8C02_07670.
Step 4: (S)-Dihydroorotate => Orotate. (S)-Dihydroorotate + NAD+ <=> Orotate + H+ + NADH (R01869, EC 1.3.1.14). Catalysed by dihydroorotate dehydrogenase electron transfer subunit: J8C02_00965; dihydroorotate dehydrogenase (NAD+) catalytic subunit: J8C02_13285.
Step 5: Orotate + 5-Phospho-alpha-D-ribose 1-diphosphate => Orotidine 5'-phosphate. Orotidine 5'-phosphate + Diphosphate <=> Orotate + 5-Phospho-alpha-D-ribose 1-diphosphate (R01870, EC 2.4.2.10). Catalysed by orotate phosphoribosyltransferase: pyrE (J8C02_05740).
Step 6: Orotidine 5'-phosphate => UMP. Orotidine 5'-phosphate <=> UMP + CO2 (R00965, EC 4.1.1.23). Catalysed by orotidine-5'-phosphate decarboxylase: pyrF (J8C02_09375).

Reaction sequence 15 (genes listed for only part of it)
Step 1: Sulfur-carrier protein => Adenylyl-[sulfur-carrier protein]. Reaction R07459. No gene is listed for this step.
Step 2: Adenylyl-[sulfur-carrier protein] => Thiocarboxy-[sulfur-carrier protein]. Reaction R07461. No gene is listed for this step.
Step 3: New starting compound: Glycine => Iminoglycine. Glycine + Oxygen <=> Iminoglycine + Hydrogen peroxide (R07463, EC 1.4.3.19). Catalysed by glycine oxidase: thiO (J8C02_06440).
Step 4: 1-Deoxy-D-xylulose 5-phosphate + Iminoglycine + Thiocarboxy-[sulfur-carrier protein] => 2-[(2R,5Z)-2-Carboxy-4-methylthiazol-5(2H)-ylidene]ethyl phosphate. 1-Deoxy-D-xylulose 5-phosphate + Iminoglycine + Thiocarboxy-[sulfur-carrier protein] <=> 2-[(2R,5Z)-2-Carboxy-4-methylthiazol-5(2H)-ylidene]ethyl phosphate + Sulfur-carrier protein + 2 H2O (R10247, EC 2.8.1.10). Catalysed by thiazole synthase: J8C02_02225.
Step 5: 2-[(2R,5Z)-2-Carboxy-4-methylthiazol-5(2H)-ylidene]ethyl phosphate => 2-(2-Carboxy-4-methylthiazol-5-yl)ethyl phosphate. Reaction R09977. No gene is listed for this step.
Step 6: New starting compound: Aminoimidazole ribotide => 4-Amino-2-methyl-5-(phosphooxymethyl)pyrimidine. Aminoimidazole ribotide + S-Adenosyl-L-methionine <=> 4-Amino-2-methyl-5-(phosphooxymethyl)pyrimidine + 5'-Deoxyadenosine + L-Methionine + Formate + CO (R03472, EC 4.1.99.17). Catalysed by phosphomethylpyrimidine synthase: thiC (J8C02_02440).
Step 7: 4-Amino-2-methyl-5-(phosphooxymethyl)pyrimidine => 4-Amino-5-hydroxymethyl-2-methylpyrimidine diphosphate. ATP + 4-Amino-2-methyl-5-(phosphooxymethyl)pyrimidine <=> ADP + 4-Amino-5-hydroxymethyl-2-methylpyrimidine diphosphate (R04509, EC 2.7.4.7). Catalysed by hydroxymethylpyrimidine/phosphomethylpyrimidine kinase: thiD (J8C02_05445).
Step 8: 4-Amino-5-hydroxymethyl-2-methylpyrimidine diphosphate + 2-(2-Carboxy-4-methylthiazol-5-yl)ethyl phosphate => Thiamin monophosphate. 4-Amino-5-hydroxymethyl-2-methylpyrimidine diphosphate + 2-(2-Carboxy-4-methylthiazol-5-yl)ethyl phosphate <=> Thiamin monophosphate + Diphosphate + CO2 (R10712, EC 2.5.1.3). Catalysed by thiamine-phosphate pyrophosphorylase: thiE (J8C02_03695), J8C02_09535.
Step 9: Thiamin monophosphate => Thiamin diphosphate. ATP + Thiamin monophosphate <=> ADP + Thiamin diphosphate (R00617, EC 2.7.4.16). Catalysed by thiamine-monophosphate kinase: thiL (J8C02_08520).

Reaction sequence 16 (genes listed for only part of it)
Step 1: Chorismate <=> 4-Hydroxybenzoate. Reaction R01302. No gene is listed for this step.
Step 2: 4-Hydroxybenzoate + all-trans-Polyprenyl diphosphate => 4-Hydroxy-3-polyprenylbenzoate. all-trans-Polyprenyl diphosphate + 4-Hydroxybenzoate <=> 4-Hydroxy-3-polyprenylbenzoate + Diphosphate (R05000, EC 2.5.1.39). Catalysed by 4-hydroxybenzoate polyprenyltransferase: J8C02_05725.
Step 3: 4-Hydroxy-3-polyprenylbenzoate => 2-Polyprenylphenol. 2-Polyprenylphenol + CO2 <=> 4-Hydroxy-3-polyprenylbenzoate (R04985, EC 4.1.1.98). Catalysed by 4-hydroxy-3-polyprenylbenzoate decarboxylase: J8C02_08225; flavin prenyltransferase: J8C02_08430.
Step 4: 2-Polyprenylphenol => 2-Polyprenyl-6-hydroxyphenol. Reaction R08768. No gene is listed for this step.
Step 5: 2-Polyprenyl-6-hydroxyphenol => 2-Polyprenyl-6-methoxyphenol. 2-Polyprenyl-6-hydroxyphenol + S-Adenosyl-L-methionine <=> 2-Polyprenyl-6-methoxyphenol + S-Adenosyl-L-homocysteine (R08769, EC 2.1.1.222). Catalysed by 2-polyprenyl-6-hydroxyphenyl methylase / 3-demethylubiquinone-9 3-methyltransferase: ubiG (J8C02_07440).
Step 6: 2-Polyprenyl-6-methoxyphenol => 2-Methoxy-6-all-trans-polyprenyl-1,4-benzoquinol. Reaction R12658. No gene is listed for this step.
Step 7: 2-Methoxy-6-all-trans-polyprenyl-1,4-benzoquinol => 5-Methoxy-2-methyl-3-(all-trans-polyprenyl)benzene-1,4-diol. S-Adenosyl-L-methionine + 2-Methoxy-6-all-trans-polyprenyl-1,4-benzoquinol <=> S-Adenosyl-L-homocysteine + 5-Methoxy-2-methyl-3-(all-trans-polyprenyl)benzene-1,4-diol (R09737, EC 2.1.1.201). Catalysed by demethylmenaquinone methyltransferase / 2-methoxy-6-polyprenyl-1,4-benzoquinol methylase: ubiE (J8C02_02490).
Step 8: 5-Methoxy-2-methyl-3-(all-trans-polyprenyl)benzene-1,4-diol => 3-Demethylubiquinol. Reaction R12067. No gene is listed for this step.
Step 9: 3-Demethylubiquinol => Ubiquinol. S-Adenosyl-L-methionine + 3-Demethylubiquinol <=> S-Adenosyl-L-homocysteine + Ubiquinol (R12657, EC 2.1.1.64). Catalysed by 2-polyprenyl-6-hydroxyphenyl methylase / 3-demethylubiquinone-9 3-methyltransferase: ubiG.

Reaction sequence 17 (genes listed for only part of it)
Step 1: Chorismate => 3-[(1-Carboxyvinyl)oxy]benzoate. Chorismate <=> 3-[(1-Carboxyvinyl)oxy]benzoate + H2O (R10666, EC 4.2.1.151). Catalysed by chorismate dehydratase: J8C02_07400.
Step 2: 3-[(1-Carboxyvinyl)oxy]benzoate => 6-Amino-6-deoxyfutalosine. S-Adenosyl-L-methionine + 3-[(1-Carboxyvinyl)oxy]benzoate + H2O <=> 6-Amino-6-deoxyfutalosine + L-Methionine + HCO3- (R10667, EC 2.5.1.120). Catalysed by aminodeoxyfutalosine synthase: mqnE (J8C02_02820).
Step 3: 6-Amino-6-deoxyfutalosine => Futalosine. Reaction R10695. No gene is listed for this step.
Step 4: Futalosine => Dehypoxanthine futalosine. Futalosine + H2O <=> Dehypoxanthine futalosine + Hypoxanthine (R08587, EC 3.2.2.26). Catalysed by futalosine hydrolase: mqnB (J8C02_00300).
Step 5: Dehypoxanthine futalosine => Cyclic dehypoxanthine futalosine. Dehypoxanthine futalosine + S-Adenosyl-L-methionine <=> Cyclic dehypoxanthine futalosine + 5'-Deoxyadenosine + L-Methionine (R08588, EC 1.21.98.1). Catalysed by cyclic dehypoxanthinyl futalosine synthase: mqnC (J8C02_11730).
Step 6: Cyclic dehypoxanthine futalosine => 1,4-Dihydroxy-6-naphthoate. Cyclic dehypoxanthine futalosine <=> 1,4-Dihydroxy-6-naphthoate + Glycerone (R08589, EC 4.1.99.29). Catalysed by 5,8-dihydroxy-2-naphthoate synthase: J8C02_04675.

Reaction sequence 18 (genes listed for only part of it)
Step 1: Pimeloyl-[acyl-carrier protein] => 8-Amino-7-oxononanoate. Reaction R10124. No gene is listed for this step.
Step 2: New starting compound: Pimeloyl-CoA => 8-Amino-7-oxononanoate. Reaction R03210. No gene is listed for this step.
Step 3: 8-Amino-7-oxononanoate => 7,8-Diaminononanoate. S-Adenosyl-L-methionine + 8-Amino-7-oxononanoate <=> S-Adenosyl-4-methylthio-2-oxobutanoate + 7,8-Diaminononanoate (R03231, EC 2.6.1.62). Catalysed by adenosylmethionine---8-amino-7-oxononanoate aminotransferase: bioA (J8C02_11025).
Step 4: 7,8-Diaminononanoate => Dethiobiotin. ATP + 7,8-Diaminononanoate + CO2 <=> ADP + Orthophosphate + Dethiobiotin (R03182, EC 6.3.3.3). Catalysed by dethiobiotin synthetase: bioD (J8C02_02545).
Step 5: Dethiobiotin => Biotin. Dethiobiotin + Sulfur donor + 2 S-Adenosyl-L-methionine + 2 e- + 2 H+ <=> Biotin + 2 L-Methionine + 2 5'-Deoxyadenosine (R01078, EC 2.8.1.6). Catalysed by biotin synthase: bioB (J8C02_09060).

Further reactions
- Uroporphyrinogen III => Precorrin 2. 2 S-Adenosyl-L-methionine + Uroporphyrinogen III <=> 2 S-Adenosyl-L-homocysteine + Precorrin 2 (R03194, EC 2.1.1.107). Catalysed by uroporphyrinogen III methyltransferase / synthase: J8C02_06265.
- Cobyrinate => Cob(II)yrinate a,c diamide. Cobyrinate + 2 L-Glutamine + 2 ATP + 2 H2O <=> Cob(II)yrinate a,c diamide + 2 L-Glutamate + 2 ADP + 2 Orthophosphate (R05815, EC 6.3.5.11). Catalysed by cobyrinic acid a,c-diamide synthase: J8C02_14230.
- 1,4-Dihydroxy-2-naphthoyl-CoA => 1,4-Dihydroxy-2-naphthoate. 1,4-Dihydroxy-2-naphthoyl-CoA + H2O <=> 1,4-Dihydroxy-2-naphthoate + CoA (R07262, EC 3.1.2.28). Catalysed by 1,4-dihydroxy-2-naphthoyl-CoA hydrolase: J8C02_14355.
- 2-Phytyl-1,4-naphthoquinone => Demethylphylloquinol. 2-Phytyl-1,4-naphthoquinone + NADPH + H+ <=> Demethylphylloquinol + NADP+ (R11061, EC 1.6.5.12). Catalysed by demethylphylloquinone reductase: J8C02_12325.
- Hydrogenobyrinate => Hydrogenobyrinate a,c diamide. Hydrogenobyrinate + 2 L-Glutamine + 2 ATP + 2 H2O <=> Hydrogenobyrinate a,c diamide + 2 Orthophosphate + 2 L-Glutamate + 2 ADP (R05224, EC 6.3.5.9). Catalysed by cobyrinic acid a,c-diamide synthase: J8C02_14230.
- Hydrogenobyrinate a,c diamide => Cob(II)yrinate a,c diamide. Hydrogenobyrinate a,c diamide + Cobalt ion + ATP + H2O <=> Cob(II)yrinate a,c diamide + Orthophosphate + ADP + H+ (R05227, EC 6.6.1.2). Catalysed by cobaltochelatase CobN: cobN (J8C02_14255).
- Demethylmenaquinol => Menaquinol. Demethylmenaquinol + S-Adenosyl-L-methionine <=> Menaquinol + S-Adenosyl-L-homocysteine (R09736, EC 2.1.1.163). Catalysed by demethylmenaquinone methyltransferase / 2-methoxy-6-polyprenyl-1,4-benzoquinol methylase: ubiE.
- D-Fructose 6-phosphate => D-Mannose 6-phosphate. D-Mannose 6-phosphate <=> D-Fructose 6-phosphate (R00772, EC 5.3.1.8). Catalysed by mannose-6-phosphate isomerase: J8C02_11320.
- D-Mannose 1-phosphate => GDP-mannose. GTP + D-Mannose 1-phosphate <=> Diphosphate + GDP-mannose (R00885, EC 2.7.7.13). Catalysed by mannose-1-phosphate guanylyltransferase: J8C02_05275, J8C02_06135.
- 6-(Hydroxymethyl)-7,8-dihydropterin => Dihydropteroate. 6-(Hydroxymethyl)-7,8-dihydropterin + 4-Aminobenzoate <=> Dihydropteroate + H2O (R03066, EC 2.5.1.15). Catalysed by dihydropteroate synthase: folP (J8C02_01600).
- 6-Hydroxymethyl-7,8-dihydropterin diphosphate => Dihydropteroate. 6-Hydroxymethyl-7,8-dihydropterin diphosphate + 4-Aminobenzoate <=> Diphosphate + Dihydropteroate (R03067, EC 2.5.1.15). Catalysed by dihydropteroate synthase: folP.
- Dihydropteroate => Dihydrofolate. ATP + Dihydropteroate + L-Glutamate <=> ADP + Orthophosphate + Dihydrofolate (R02237, EC 6.3.2.12, 6.3.2.17). Catalysed by dihydrofolate synthase / folylpolyglutamate synthase: J8C02_02540.
- D-Glucose 1-phosphate => UDP-glucose. UTP + D-Glucose 1-phosphate <=> Diphosphate + UDP-glucose (R00289, EC 2.7.7.9). Catalysed by UTP--glucose-1-phosphate uridylyltransferase: galU (J8C02_04245).
- UDP-glucose => UDP-glucuronate. UDP-glucose + H2O + 2 NAD+ <=> UDP-glucuronate + 2 NADH + 2 H+ (R00286, EC 1.1.1.22). Catalysed by UDPglucose 6-dehydrogenase: J8C02_08560.
- 2-Oxo-3-hydroxy-4-phosphobutanoate <=> O-Phospho-4-hydroxy-L-threonine. O-Phospho-4-hydroxy-L-threonine + 2-Oxoglutarate <=> 2-Oxo-3-hydroxy-4-phosphobutanoate + L-Glutamate (R05085, EC 2.6.1.52). Catalysed by phosphoserine aminotransferase: serC (J8C02_04260).
- Pyridoxine phosphate => Pyridoxal phosphate. Pyridoxine phosphate + Oxygen <=> Hydrogen peroxide + Pyridoxal phosphate (R00278, EC 1.4.3.5). Catalysed by pyridoxamine 5'-phosphate oxidase: J8C02_01040.
- 5-Amino-5-(4-hydroxybenzyl)-6-(D-ribitylimino)-5,6-dihydrouracil => 7,8-Didemethyl-8-hydroxy-5-deazariboflavin. 5-Amino-5-(4-hydroxybenzyl)-6-(D-ribitylimino)-5,6-dihydrouracil + S-Adenosyl-L-methionine <=> 7,8-Didemethyl-8-hydroxy-5-deazariboflavin + Ammonia + L-Methionine + 5'-Deoxyadenosine (R12162, EC 4.3.1.32). Catalysed by 7,8-didemethyl-8-hydroxy-5-deazariboflavin synthase: cofG (J8C02_10130).
- 3-Aminopropanal => beta-Alanine. 3-Aminopropanal + NAD+ + H2O <=> beta-Alanine + NADH + H+ (R00904, EC 1.2.1.3). Catalysed by aldehyde dehydrogenase (NAD+): J8C02_13940.
- 8-Amino-7-(carboxyamino)nonanoate => Dethiobiotin. 8-Amino-7-(carboxyamino)nonanoate + ATP <=> Dethiobiotin + ADP + Orthophosphate (R12934, EC 6.3.3.3). Catalysed by dethiobiotin synthetase: bioD.
- Fe-coproporphyrin III => Heme. Fe-coproporphyrin III + 2 S-Adenosyl-L-methionine <=> Heme + 2 CO2 + 2 5'-Deoxyadenosine + 2 L-Methionine (R12002, EC 1.3.98.6). Catalysed by AdoMet-dependent heme synthase: J8C02_01230.
- D-Ribose 5-phosphate + D-Glyceraldehyde 3-phosphate + L-Glutamine => Pyridoxal phosphate. D-Ribose 5-phosphate + D-Glyceraldehyde 3-phosphate + L-Glutamine <=> Pyridoxal phosphate + L-Glutamate + 3 H2O + Orthophosphate (R10089, EC 4.3.3.6). Catalysed by pyridoxal 5'-phosphate synthase pdxS subunit: pdxS (J8C02_10605); pyridoxal 5'-phosphate synthase pdxT subunit: pdxT (J8C02_10750).
- 7,8-Dihydroneopterin 3'-triphosphate => 7,8-Dihydroneopterin. 7,8-Dihydroneopterin 3'-triphosphate + 3 H2O <=> 7,8-Dihydroneopterin + 3 Orthophosphate (R04620, EC 3.1.3.1). Catalysed by alkaline phosphatase D: J8C02_03745.
- Phylloquinone => Phylloquinol. Phylloquinone + NADH + H+ <=> Phylloquinol + NAD+ (R03816, EC 1.6.5.2). Catalysed by NAD(P)H dehydrogenase (quinone): J8C02_14800.
- Heme => Heme O. Heme + H2O + trans,trans-Farnesyl diphosphate <=> Heme O + Diphosphate (R07411, EC 2.5.1.141). Catalysed by heme o synthase: cyoE (J8C02_13820).
- Heme O => Heme A. Heme O + H2O + 2 Acceptor <=> Heme A + 2 Reduced acceptor (R07412, EC 1.17.99.9). Catalysed by heme a synthase: J8C02_11830.
- GTP => 7,8-Dihydroneopterin 3'-triphosphate. GTP + H2O <=> 7,8-Dihydroneopterin 3'-triphosphate + Formate (R00424, EC 3.5.4.16). Catalysed by GTP cyclohydrolase IA: J8C02_00045.
- 7,8-Dihydroneopterin 3'-triphosphate => 6-Pyruvoyltetrahydropterin. 7,8-Dihydroneopterin 3'-triphosphate <=> 6-Pyruvoyltetrahydropterin + Triphosphate (R04286, EC 4.2.3.12). Catalysed by 6-pyruvoyltetrahydropterin/6-carboxytetrahydropterin synthase: queD (J8C02_03830), J8C02_10210.
- 4-Methyl-5-(2-phosphooxyethyl)thiazole + 4-Amino-5-hydroxymethyl-2-methylpyrimidine diphosphate => Thiamin monophosphate. 4-Amino-5-hydroxymethyl-2-methylpyrimidine diphosphate + 4-Methyl-5-(2-phosphooxyethyl)thiazole <=> Diphosphate + Thiamin monophosphate (R03223, EC 2.5.1.3). Catalysed by thiamine-phosphate pyrophosphorylase: thiE, J8C02_09535.
- Menaquinone => Menaquinol. Menaquinone + H+ + NADH <=> Menaquinol + NAD+ (R02964, EC 1.6.5.2). Catalysed by NAD(P)H dehydrogenase (quinone): J8C02_14800.
- NAD+ => NADP+. ATP + NAD+ <=> ADP + NADP+ (R00104, EC 2.7.1.23). Catalysed by NAD+ kinase: J8C02_01665.
- Tetrahydrofolate <=> THF-L-glutamate. ATP + Tetrahydrofolate + L-Glutamate <=> ADP + Orthophosphate + THF-L-glutamate (R00942, EC 6.3.2.17). Catalysed by dihydrofolate synthase / folylpolyglutamate synthase: J8C02_02540.
- 4-Amino-5-hydroxymethyl-2-methylpyrimidine => 4-Amino-2-methyl-5-(phosphooxymethyl)pyrimidine. ATP + 4-Amino-5-hydroxymethyl-2-methylpyrimidine <=> ADP + 4-Amino-2-methyl-5-(phosphooxymethyl)pyrimidine (R03471, EC 2.7.1.49). Catalysed by hydroxymethylpyrimidine/phosphomethylpyrimidine kinase: thiD.
- Enzyme N6-(dihydrolipoyl)lysine <=> Enzyme N6-(lipoyl)lysine. Enzyme N6-(dihydrolipoyl)lysine + NAD+ <=> Enzyme N6-(lipoyl)lysine + NADH + H+ (R07618, EC 1.8.1.4). Catalysed by dihydrolipoyl dehydrogenase: lpdA (J8C02_10980).
- L-Methionine => S-Adenosyl-L-methionine. Orthophosphate + Diphosphate + S-Adenosyl-L-methionine <=> ATP + L-Methionine + H2O (R00177, EC 2.5.1.6). Catalysed by S-adenosylmethionine synthetase: metK (J8C02_02750).
- Nicotinate => Nicotinate D-ribonucleotide. Nicotinate D-ribonucleotide + Diphosphate + ADP + Orthophosphate <=> Nicotinate + 5-Phospho-alpha-D-ribose 1-diphosphate + ATP + H2O + H+ (R01724, EC 6.3.4.21). Catalysed by nicotinate phosphoribosyltransferase: J8C02_11325.
- Cob(I)alamin => Cobamide coenzyme. ATP + Cob(I)alamin <=> Triphosphate + Cobamide coenzyme (R01492, EC 2.5.1.17). Catalysed by cob(I)alamin adenosyltransferase: cobO.
- 3-(4-Hydroxyphenyl)pyruvate => Homogentisate. 3-(4-Hydroxyphenyl)pyruvate + Oxygen <=> Homogentisate + CO2 (R02521, EC 1.13.11.27). Catalysed by 4-hydroxyphenylpyruvate dioxygenase: hppD (J8C02_10085).
- L-Cysteine => [Enzyme]-S-sulfanylcysteine. [Enzyme]-cysteine + L-Cysteine <=> [Enzyme]-S-sulfanylcysteine + L-Alanine (R07460, EC 2.8.1.7). Catalysed by cysteine desulfurase: J8C02_02270.
- Reduced FMN => Dimethylbenzimidazole. Reduced FMN + Oxygen <=> Dimethylbenzimidazole + D-Erythrose 4-phosphate + H2O (R09083, EC 1.13.11.79). Catalysed by 5,6-dimethylbenzimidazole synthase: bluB (J8C02_12580).
- THF-polyglutamate <=> THF-polyglutamate. ATP + THF-polyglutamate(n) + L-Glutamate <=> ADP + Orthophosphate + THF-polyglutamate(n+1) (R04241, EC 6.3.2.17). Catalysed by dihydrofolate synthase / folylpolyglutamate synthase: J8C02_02540.

Other genes on the map
- folK (J8C02_08480): 2-amino-4-hydroxy-6-hydroxymethyldihydropteridine diphosphokinase [K00950; EC 2.7.6.3]

This pathway is Biosynthesis of cofactors - Chloracidobacterium sp. MS 40/45.
KEGG pathway chlo01240

Modules complete in this genome
- Adenine ribonucleotide biosynthesis, IMP => ADP,ATP (M00049)
- Pyrimidine ribonucleotide biosynthesis, UMP => UDP/UTP,CDP/CTP (M00052)
- C1-unit interconversion, prokaryotes (M00140)
- Pantothenate biosynthesis, valine/L-aspartate => pantothenate (M00119)
- Coenzyme A biosynthesis, pantothenate => CoA (M00120)
- Heme biosynthesis, plants and bacteria, glutamate => heme (M00121)
- Cobalamin biosynthesis, cobyrinate a,c-diamide => cobalamin (M00122)
- Lipoic acid biosynthesis, plants and bacteria, octanoyl-ACP => dihydrolipoyl-E2/H (M00881)
- Molybdenum cofactor biosynthesis, GTP => molybdenum cofactor (M00880)
- NAD biosynthesis, tryptophan => quinolinate => NAD (M00912)
- Pyridoxal phosphate biosynthesis, R5P + glyceraldehyde-3P + glutamine => pyridoxal-P (M00916)
